Metabolic pathways - Mycolicibacterium smegmatis MC2 155 (part 10 of 10)
KEGG pathway msb01100
Organism: Mycolicibacterium smegmatis MC2 155 (Prokaryotes > Bacteria > Actinomycetota > Mycolicibacterium)
The steps and any description are KEGG's general ones. This genome's genes are matched to them by orthology.

## Further reactions
3-Oxoacyl-[acyl-carrier protein] <=> (3R)-3-Hydroxyacyl-[acyl-carrier protein]. (3R)-3-Hydroxyacyl-[acyl-carrier protein] + NADP+ <=> 3-Oxoacyl-[acyl-carrier protein] + NADPH + H+ (R02767, EC 1.1.1.100). Catalysed by 3-oxoacyl-[acyl-carrier protein] reductase: LJ00_01350, fabG, LJ00_03550, LJ00_03870, LJ00_05760, LJ00_10120, LJ00_10985, LJ00_12625, LJ00_18990, LJ00_20115, LJ00_20640, LJ00_20670, LJ00_21560, LJ00_23915, LJ00_23985, LJ00_26200.
UDP-N-acetylmuramoyl-L-alanine <=> UDP-N-acetylmuramoyl-L-alanyl-D-glutamate. ATP + UDP-N-acetylmuramoyl-L-alanine + D-Glutamate <=> ADP + Orthophosphate + UDP-N-acetylmuramoyl-L-alanyl-D-glutamate (R02783, EC 6.3.2.9). Catalysed by UDP-N-acetylmuramoylalanine--D-glutamate ligase: murD (LJ00_20965).
UDP-N-acetylmuramoyl-L-alanyl-gamma-D-glutamyl-L-lysine <=> UDPMurNAc(oyl-L-Ala-D-gamma-Glu-L-Lys-D-Ala-D-Ala). ATP + UDP-N-acetylmuramoyl-L-alanyl-gamma-D-glutamyl-L-lysine + D-Alanyl-D-alanine <=> ADP + Orthophosphate + UDPMurNAc(oyl-L-Ala-D-gamma-Glu-L-Lys-D-Ala-D-Ala) (R04573, EC 6.3.2.10). Catalysed by UDP-N-acetylmuramoyl-tripeptide--D-alanyl-D-alanine ligase: LJ00_20975.
UDPMurNAc(oyl-L-Ala-D-gamma-Glu-L-Lys-D-Ala-D-Ala) <=> MurAc(oyl-L-Ala-D-gamma-Glu-L-Lys-D-Ala-D-Ala)-diphospho-undecaprenol. UDPMurNAc(oyl-L-Ala-D-gamma-Glu-L-Lys-D-Ala-D-Ala) + di-trans,poly-cis-Undecaprenyl phosphate <=> UMP + MurAc(oyl-L-Ala-D-gamma-Glu-L-Lys-D-Ala-D-Ala)-diphospho-undecaprenol (R05629, EC 2.7.8.13). Catalysed by phospho-N-acetylmuramoyl-pentapeptide-transferase: LJ00_20970.
MurAc(oyl-L-Ala-D-gamma-Glu-L-Lys-D-Ala-D-Ala)-diphospho-undecaprenol <=> Undecaprenyl-diphospho-N-acetylmuramoyl-(N-acetylglucosamine)-L-alanyl-gamma-D-glutamyl-L-lysyl-D-alanyl-D-alanine. MurAc(oyl-L-Ala-D-gamma-Glu-L-Lys-D-Ala-D-Ala)-diphospho-undecaprenol + UDP-N-acetyl-alpha-D-glucosamine <=> Undecaprenyl-diphospho-N-acetylmuramoyl-(N-acetylglucosamine)-L-alanyl-gamma-D-glutamyl-L-lysyl-D-alanyl-D-alanine + UDP (R05662, EC 2.4.1.227). Catalysed by UDP-N-acetylglucosamine--N-acetylmuramyl-(pentapeptide) pyrophosphoryl-undecaprenol N-acetylglucosamine transferase: LJ00_20955.
Undecaprenyl-diphospho-N-acetylmuramoyl-(N-acetylglucosamine)-L-alanyl-gamma-D-glutamyl-L-lysyl-D-alanyl-D-alanine <=> Undecaprenyl-diphospho-N-acetylmuramoyl-(N-acetylglucosamine)-L-alanyl-D-isoglutaminyl-L-lysyl-D-alanyl-D-alanine. ATP + Undecaprenyl-diphospho-N-acetylmuramoyl-(N-acetylglucosamine)-L-alanyl-gamma-D-glutamyl-L-lysyl-D-alanyl-D-alanine + Ammonia <=> ADP + Orthophosphate + Undecaprenyl-diphospho-N-acetylmuramoyl-(N-acetylglucosamine)-L-alanyl-D-isoglutaminyl-L-lysyl-D-alanyl-D-alanine (R05030, EC 6.3.5.13). Catalysed by lipid II isoglutaminyl synthase (glutamine-hydrolysing): LJ00_31030; lipid II isoglutaminyl synthase (glutamine-hydrolysing): LJ00_31025.
XTP <=> Xanthosine 5'-phosphate. XTP + H2O <=> Xanthosine 5'-phosphate + Diphosphate (R02720, EC 3.6.1.66). Catalysed by XTP/dITP diphosphohydrolase: LJ00_24230.
5-Hydroxyindoleacetaldehyde <=> Serotonin. Serotonin + H2O + Oxygen <=> 5-Hydroxyindoleacetaldehyde + Ammonia + Hydrogen peroxide (R02908, EC 1.4.3.4). Catalysed by monoamine oxidase: LJ00_10150.
Pantetheine <=> Pantetheine 4'-phosphate. ATP + Pantetheine <=> ADP + Pantetheine 4'-phosphate (R02971, EC 2.7.1.33). Catalysed by type I pantothenate kinase: LJ00_25970; type III pantothenate kinase: LJ00_30145.
UDP-N-acetylmuramoyl-L-alanine <=> UDP-N-acetylmuramate. ATP + UDP-N-acetylmuramate + L-Alanine <=> ADP + Orthophosphate + UDP-N-acetylmuramoyl-L-alanine (R03193, EC 6.3.2.8). Catalysed by UDP-N-acetylmuramate--alanine ligase: LJ00_20950.
O-Acetyl-L-homoserine <=> L-Cystathionine. O-Acetyl-L-homoserine + L-Cysteine <=> L-Cystathionine + Acetate (R03217, EC 2.5.1.48). Catalysed by cystathionine gamma-synthase: LJ00_26040.
4-Trimethylammoniobutanal <=> 4-Trimethylammoniobutanoate. 4-Trimethylammoniobutanal + NAD+ + H2O <=> 4-Trimethylammoniobutanoate + NADH + H+ (R03283, EC 1.2.1.3). Catalysed by aldehyde dehydrogenase (NAD+): LJ00_01550, LJ00_01635, LJ00_02255, LJ00_11140, LJ00_12700, LJ00_14330, LJ00_16855, LJ00_23735, LJ00_28975.
2-Carboxy-2,5-dihydro-5-oxofuran-2-acetate <=> 3-Carboxy-cis,cis-muconate (R03307, EC 5.5.1.2). Catalysed by 3-carboxy-cis,cis-muconate cycloisomerase: LJ00_12955.
3-Carboxy-cis,cis-muconate <=> 3,4-Dihydroxybenzoate. 3,4-Dihydroxybenzoate + Oxygen <=> 3-Carboxy-cis,cis-muconate (R01631, EC 1.13.11.3). Catalysed by protocatechuate 3,4-dioxygenase, alpha subunit: LJ00_12950; protocatechuate 3,4-dioxygenase, beta subunit: LJ00_12945.
3-(2,3-Dihydroxyphenyl)propanoate <=> 2-Hydroxy-6-oxonona-2,4-diene-1,9-dioate. 3-(2,3-Dihydroxyphenyl)propanoate + Oxygen <=> 2-Hydroxy-6-oxonona-2,4-diene-1,9-dioate (R04376, EC 1.13.11.16). Catalysed by 2,3-dihydroxyphenylpropionate 1,2-dioxygenase: mhpB.
2-Carboxy-2,5-dihydro-5-oxofuran-2-acetate <=> 2-Oxo-2,3-dihydrofuran-5-acetate. 2-Carboxy-2,5-dihydro-5-oxofuran-2-acetate <=> 2-Oxo-2,3-dihydrofuran-5-acetate + CO2 (R03470, EC 4.1.1.44). Catalysed by 4-carboxymuconolactone decarboxylase: LJ00_12595, LJ00_12960, LJ00_23935, LJ00_28750, LJ00_28960, LJ00_30415, LJ00_32310, LJ00_33585.
3'-AMP <=> Adenosine. 3'-AMP + H2O <=> Adenosine + Orthophosphate (R01562, EC 3.1.3.6). Catalysed by 5'/3'-nucleotidase: LJ00_33700.
3'-UMP <=> Uridine. 3'-UMP + H2O <=> Uridine + Orthophosphate (R01877, EC 3.1.3.6). Catalysed by 5'/3'-nucleotidase: LJ00_33700.
Cyanate <=> Carbamate. Cyanate + H+ + HCO3- <=> CO2 + Carbamate (R03546, EC 4.2.1.104). Catalysed by cyanate lyase: LJ00_26490.
Carbamate <=> Carbamoyl phosphate. ATP + Carbamate <=> ADP + Carbamoyl phosphate (R01395, EC 6.3.5.5). Catalysed by carbamoyl-phosphate synthase large subunit: carB; carbamoyl-phosphate synthase small subunit: LJ00_15160.
D-Allose 6-phosphate <=> D-Allulose 6-phosphate (R09030, EC 5.3.1.6). Catalysed by ribose 5-phosphate isomerase B: LJ00_16265, LJ00_23160, LJ00_33535.
L-Selenocysteine <=> L-Alanine + Hydrogen selenide. L-Selenocysteine + Reduced acceptor <=> Hydrogen selenide + L-Alanine + Acceptor (R03599, EC 4.4.1.16). Catalysed by cysteine desulfurase / selenocysteine lyase: LJ00_15545, LJ00_22455.
Hydrogen selenide <=> Selenophosphoric acid. ATP + Hydrogen selenide + H2O <=> AMP + Selenophosphoric acid + Orthophosphate (R03595, EC 2.7.9.3). Catalysed by selenide, water dikinase: LJ00_09240.
Selenophosphoric acid <=> L-Selenocysteinyl-tRNA(Sec). L-Seryl-tRNA(Sec) + Selenophosphoric acid <=> L-Selenocysteinyl-tRNA(Sec) + Orthophosphate (R08219, EC 2.9.1.1). Catalysed by L-seryl-tRNA(Ser) seleniumtransferase: LJ00_09230.
Aminoacetone <=> Methylglyoxal. Aminoacetone + H2O + Oxygen <=> Methylglyoxal + Ammonia + Hydrogen peroxide (R02529, EC 1.4.3.21, 1.4.3.4). Catalysed by monoamine oxidase: LJ00_10150; primary-amine oxidase: tynA, LJ00_19110.
Phylloquinone <=> Phylloquinol. Phylloquinone + NADH + H+ <=> Phylloquinol + NAD+ (R03816, EC 1.6.5.2). Catalysed by NAD(P)H dehydrogenase (quinone): LJ00_01425, LJ00_27515; NAD(P)H dehydrogenase (quinone): LJ00_11810, LJ00_20710.
Glutaminyl-tRNA <=> L-Glutamyl-tRNA(Gln). Glutaminyl-tRNA + L-Glutamate + Orthophosphate + ADP <=> L-Glutamyl-tRNA(Gln) + L-Glutamine + ATP + H2O (R03905, EC 6.3.5.7). Catalysed by aspartyl-tRNA(Asn)/glutamyl-tRNA(Gln) amidotransferase subunit A: LJ00_05410, LJ00_05420, LJ00_11760, LJ00_12430, LJ00_20150; aspartyl-tRNA(Asn)/glutamyl-tRNA(Gln) amidotransferase subunit B: LJ00_11770; aspartyl-tRNA(Asn)/glutamyl-tRNA(Gln) amidotransferase subunit C: LJ00_11755.
3'-CMP <=> Cytidine. 3'-CMP + H2O <=> Cytidine + Orthophosphate (R02370, EC 3.1.3.6). Catalysed by 5'/3'-nucleotidase: LJ00_33700.
3-Hydroxyisovaleryl-CoA <=> 3-Methylcrotonyl-CoA. 3-Hydroxyisovaleryl-CoA <=> 3-Methylcrotonyl-CoA + H2O (R04137, EC 4.2.1.17). Catalysed by enoyl-CoA hydratase: LJ00_05205, LJ00_11575, LJ00_15610, LJ00_23285, LJ00_26095; 3-hydroxyacyl-CoA dehydrogenase / enoyl-CoA hydratase / 3-hydroxybutyryl-CoA epimerase: LJ00_28285.
alpha-D-Galactosyl-(1->4)-beta-D-galactosyl-(1->4)-beta-D-glucosyl-(1<->1)-ceramide <=> Lactosylceramide. alpha-D-Galactosyl-(1->4)-beta-D-galactosyl-(1->4)-beta-D-glucosyl-(1<->1)-ceramide + H2O <=> D-Galactose + Lactosylceramide (R03618, EC 3.2.1.22). Catalysed by alpha-galactosidase: LJ00_02545.
(2S,3S)-3-Hydroxy-2-methylbutanoyl-CoA <=> 2-Methylacetoacetyl-CoA. (2S,3S)-3-Hydroxy-2-methylbutanoyl-CoA + NAD+ <=> 2-Methylacetoacetyl-CoA + NADH + H+ (R04203, EC 1.1.1.35). Catalysed by 3-hydroxyacyl-CoA dehydrogenase / enoyl-CoA hydratase / 3-hydroxybutyryl-CoA epimerase: LJ00_28285.
(2S,3S)-3-Hydroxy-2-methylbutanoyl-CoA <=> 2-Methylbut-2-enoyl-CoA. (2S,3S)-3-Hydroxy-2-methylbutanoyl-CoA <=> 2-Methylbut-2-enoyl-CoA + H2O (R04204, EC 4.2.1.17). Catalysed by enoyl-CoA hydratase: LJ00_05205, LJ00_11575, LJ00_15610, LJ00_23285, LJ00_26095; 3-hydroxyacyl-CoA dehydrogenase / enoyl-CoA hydratase / 3-hydroxybutyryl-CoA epimerase: LJ00_28285.
2-Methylbut-2-enoyl-CoA <=> (S)-2-Methylbutanoyl-CoA. (S)-2-Methylbutanoyl-CoA + Acceptor <=> 2-Methylbut-2-enoyl-CoA + Reduced acceptor (R03172, EC 1.3.8.5, 1.3.8.7). Catalysed by acyl-CoA dehydrogenase: LJ00_00515, LJ00_02630, LJ00_03310, LJ00_10320, LJ00_10370, LJ00_14315, LJ00_16885, LJ00_20210, LJ00_23870, LJ00_23900, LJ00_23920, LJ00_27140; short-chain 2-methylacyl-CoA dehydrogenase: LJ00_23320.
4-Hydroxyphenylethanol <=> 4-Hydroxyphenylacetaldehyde. 4-Hydroxyphenylethanol + NAD+ <=> 4-Hydroxyphenylacetaldehyde + NADH + H+ (R04304, EC 1.1.1.90). Catalysed by aryl-alcohol dehydrogenase: LJ00_10140, LJ00_20050.
3-(3-Hydroxyphenyl)propanoic acid <=> 3-(2,3-Dihydroxyphenyl)propanoate. 3-(3-Hydroxyphenyl)propanoic acid + Oxygen + NADH + H+ <=> 3-(2,3-Dihydroxyphenyl)propanoate + H2O + NAD+ (R06786, EC 1.14.13.127). Catalysed by 3-(3-hydroxy-phenyl)propionate hydroxylase: LJ00_24065.
Phenylpropanoate <=> cis-3-(Carboxy-ethyl)-3,5-cyclo-hexadiene-1,2-diol. Phenylpropanoate + Oxygen + NADH + H+ <=> cis-3-(Carboxy-ethyl)-3,5-cyclo-hexadiene-1,2-diol + NAD+ (R06782, EC 1.14.12.19). Catalysed by 3-phenylpropionate/trans-cinnamate dioxygenase ferredoxin reductase component: LJ00_07295, LJ00_17885; 3-phenylpropionate/trans-cinnamate dioxygenase ferredoxin component: LJ00_07305.
5-Hydroxyindoleacetaldehyde <=> 5-Hydroxyindoleacetate. 5-Hydroxyindoleacetaldehyde + NAD+ + H2O <=> 5-Hydroxyindoleacetate + H+ + NADH (R04903, EC 1.2.1.3). Catalysed by aldehyde dehydrogenase (NAD+): LJ00_01550, LJ00_01635, LJ00_02255, LJ00_11140, LJ00_12700, LJ00_14330, LJ00_16855, LJ00_23735, LJ00_28975.
5-Hydroxykynurenamine <=> 4,6-Dihydroxyquinoline. 5-Hydroxykynurenamine + H2O + Oxygen <=> 4,6-Dihydroxyquinoline + Ammonia + Hydrogen peroxide + H2O (R04908, EC 1.4.3.4). Catalysed by monoamine oxidase: LJ00_10150.
Se-Methyl-L-selenocysteine <=> Methaneselenol. Se-Methyl-L-selenocysteine + H2O <=> Pyruvate + Ammonia + Methaneselenol (R09366, EC 4.4.1.1). Catalysed by cystathionine gamma-lyase: LJ00_11905.
L-Selenocysteine <=> L-Selenocystathionine. O-Phosphorylhomoserine + L-Selenocysteine <=> L-Selenocystathionine + Orthophosphate (R04944, EC 2.5.1.48). Catalysed by cystathionine gamma-synthase: LJ00_26040.
Selenohomocysteine <=> L-Selenomethionine. Selenohomocysteine + 5-Methyltetrahydropteroyltri-L-glutamate <=> L-Selenomethionine + Tetrahydropteroyltri-L-glutamate (R09365, EC 2.1.1.13, 2.1.1.14). Catalysed by 5-methyltetrahydrofolate--homocysteine methyltransferase: LJ00_20750; 5-methyltetrahydropteroyltriglutamate--homocysteine methyltransferase: LJ00_32810.
L-Selenomethionine <=> Methaneselenol. L-Selenomethionine + H2O <=> Methaneselenol + Ammonia + 2-Oxobutanoate (R04770, EC 4.4.1.1). Catalysed by cystathionine gamma-lyase: LJ00_11905.
L-Selenomethionine <=> Selenomethionyl-tRNA(Met). ATP + L-Selenomethionine + tRNA(Met) <=> AMP + Diphosphate + Selenomethionyl-tRNA(Met) (R04773, EC 6.1.1.10). Catalysed by methionyl-tRNA synthetase: LJ00_26890.
L-Selenocysteine <=> L-Selenocystathionine. O-Succinyl-L-homoserine + L-Selenocysteine <=> L-Selenocystathionine + Succinate (R04946, EC 2.5.1.48). Catalysed by cystathionine gamma-synthase: LJ00_26040.
Guanosine 3'-phosphate <=> Guanosine. Guanosine 3'-phosphate + H2O <=> Guanosine + Orthophosphate (R02148, EC 3.1.3.6). Catalysed by 5'/3'-nucleotidase: LJ00_33700.
Ethanol <=> Acetaldehyde. Ethanol + 2 Ferricytochrome c <=> 2 Ferrocytochrome c + Acetaldehyde + 2 H+ (R05198, EC 1.1.2.8). Catalysed by alcohol dehydrogenase (cytochrome c): LJ00_18515.
trans-3-Chloroacrylic acid <=> trans-3-Chloroallyl aldehyde. trans-3-Chloroallyl aldehyde + H2O <=> trans-3-Chloroacrylic acid + 2 H+ (R05237, EC 1.2.1.3). Catalysed by aldehyde dehydrogenase (NAD+): LJ00_01550, LJ00_01635, LJ00_02255, LJ00_11140, LJ00_12700, LJ00_14330, LJ00_16855, LJ00_23735, LJ00_28975.
trans-3-Chloroallyl aldehyde <=> trans-3-Chloro-2-propene-1-ol. trans-3-Chloro-2-propene-1-ol + NAD+ <=> trans-3-Chloroallyl aldehyde + NADH + H+ (R05233, EC 1.1.1.1). Catalysed by S-(hydroxymethyl)glutathione dehydrogenase / alcohol dehydrogenase: LJ00_01090, LJ00_29010; acetaldehyde dehydrogenase / alcohol dehydrogenase: LJ00_01385; alcohol dehydrogenase, propanol-preferring: LJ00_10205, LJ00_17975, LJ00_19460, LJ00_33765.
trans-3-Chloro-2-propene-1-ol <=> trans-1,3-Dichloropropene. trans-1,3-Dichloropropene + H2O <=> trans-3-Chloro-2-propene-1-ol + Hydrochloric acid (R05367, EC 3.8.1.5). Catalysed by haloalkane dehalogenase: LJ00_31225, LJ00_33790.
cis-3-Chloroacrylic acid <=> cis-3-Chloroallyl aldehyde. cis-3-Chloroallyl aldehyde + H2O <=> cis-3-Chloroacrylic acid + 2 H+ (R05238, EC 1.2.1.3). Catalysed by aldehyde dehydrogenase (NAD+): LJ00_01550, LJ00_01635, LJ00_02255, LJ00_11140, LJ00_12700, LJ00_14330, LJ00_16855, LJ00_23735, LJ00_28975.
cis-3-Chloroallyl aldehyde <=> cis-3-Chloro-2-propene-1-ol. cis-3-Chloro-2-propene-1-ol + NAD+ <=> cis-3-Chloroallyl aldehyde + NADH + H+ (R05234, EC 1.1.1.1). Catalysed by S-(hydroxymethyl)glutathione dehydrogenase / alcohol dehydrogenase: LJ00_01090, LJ00_29010; acetaldehyde dehydrogenase / alcohol dehydrogenase: LJ00_01385; alcohol dehydrogenase, propanol-preferring: LJ00_10205, LJ00_17975, LJ00_19460, LJ00_33765.
cis-3-Chloro-2-propene-1-ol <=> cis-1,3-Dichloropropene. cis-1,3-Dichloropropene + H2O <=> cis-3-Chloro-2-propene-1-ol + Hydrochloric acid (R05368, EC 3.8.1.5). Catalysed by haloalkane dehalogenase: LJ00_31225, LJ00_33790.
Chloroacetic acid <=> Chloroacetaldehyde. Chloroacetaldehyde + NAD+ + H2O <=> Chloroacetic acid + NADH + H+ (R05286, EC 1.2.1.3). Catalysed by aldehyde dehydrogenase (NAD+): LJ00_01550, LJ00_01635, LJ00_02255, LJ00_11140, LJ00_12700, LJ00_14330, LJ00_16855, LJ00_23735, LJ00_28975.
Chloroacetaldehyde <=> 2-Chloroethanol. 2-Chloroethanol + 2 Ferricytochrome c <=> Chloroacetaldehyde + 2 Ferrocytochrome c + 2 H+ (R05285, EC 1.1.2.8). Catalysed by alcohol dehydrogenase (cytochrome c): LJ00_18515.
2-Chloroethanol <=> 1,2-Dichloroethane. 1,2-Dichloroethane + H2O <=> 2-Chloroethanol + Hydrochloric acid (R05284, EC 3.8.1.5). Catalysed by haloalkane dehalogenase: LJ00_31225, LJ00_33790.
Chloroacetic acid <=> Glycolate. Chloroacetic acid + H2O <=> Glycolate + Hydrochloric acid (R05287, EC 3.8.1.2, 3.8.1.3). Catalysed by 2-haloacid dehalogenase: LJ00_00585, LJ00_17165, LJ00_20135; haloacetate dehalogenase: LJ00_09900, LJ00_33145.
Adipyl-CoA <=> 5-Carboxy-2-pentenoyl-CoA. Adipyl-CoA + FAD <=> 5-Carboxy-2-pentenoyl-CoA + FADH2 (R06943, EC 1.3.99.-). Catalysed by acyl-CoA dehydrogenase: LJ00_10980.
2-Chloromaleylacetate <=> 2-Maleylacetate. 2-Chloromaleylacetate + NADH <=> 2-Maleylacetate + NAD+ + Cl- (R05355, EC 1.3.1.32). Catalysed by maleylacetate reductase: LJ00_33165.
cis-2-Chloro-4-carboxymethylenebut-2-en-1,4-olide <=> 2-Chloromaleylacetate. cis-2-Chloro-4-carboxymethylenebut-2-en-1,4-olide + H2O <=> 2-Chloromaleylacetate (R05511, EC 3.1.1.45). Catalysed by carboxymethylenebutenolidase: LJ00_12155.
D-Galactarate <=> 5-Dehydro-4-deoxy-D-glucarate. D-Galactarate <=> 5-Dehydro-4-deoxy-D-glucarate + H2O (R05608, EC 4.2.1.42). Catalysed by L-talarate/galactarate dehydratase: LJ00_00635.
Cobalt-precorrin 3 <=> Cobalt-precorrin 4. Cobalt-precorrin 3 + S-Adenosyl-L-methionine <=> Cobalt-precorrin 4 + S-Adenosyl-L-homocysteine (R05809, EC 2.1.1.131). Catalysed by precorrin-2 C20-methyltransferase / precorrin-3B C17-methyltransferase: LJ00_19240.
L-Allothreonine <=> Glycine. L-Allothreonine <=> Glycine + Acetaldehyde (R06171, EC 4.1.2.48). Catalysed by threonine aldolase: LJ00_22040.
(R,R)-Tartaric acid <=> 2-Hydroxy-3-oxosuccinate. (R,R)-Tartaric acid + NAD+ <=> 2-Hydroxy-3-oxosuccinate + NADH + H+ (R06180, EC 1.1.1.93). Catalysed by tartrate dehydrogenase/decarboxylase / D-malate dehydrogenase: LJ00_09910.
D-Arabitol <=> D-Xylulose. D-Arabitol + NADP+ <=> D-Xylulose + NADPH + H+ (R07143, EC 1.1.1.287). Catalysed by D-arabinitol dehydrogenase (NADP+): LJ00_06830.
D-Arabitol <=> D-Ribulose. D-Arabitol + NADP+ <=> D-Ribulose + NADPH + H+ (R07144, EC 1.1.1.287). Catalysed by D-arabinitol dehydrogenase (NADP+): LJ00_06830.
2-Fluorobenzoate <=> 2-Fluorocyclohexadiene-cis,cis-1,2-diol-1-carboxylate. 2-Fluorobenzoate + NADH + H+ + Oxygen <=> 2-Fluorocyclohexadiene-cis,cis-1,2-diol-1-carboxylate + NAD+ (R08100, EC 1.14.12.10). Catalysed by benzoate/toluate 1,2-dioxygenase subunit alpha: LJ00_09525; benzoate/toluate 1,2-dioxygenase subunit beta: LJ00_09520; benzoate/toluate 1,2-dioxygenase reductase component: LJ00_09515.
3-Fluorobenzoate <=> 5-Fluorocyclohexadiene-cis,cis-1,2-diol-1-carboxylate. 3-Fluorobenzoate + NADH + H+ + Oxygen <=> 5-Fluorocyclohexadiene-cis,cis-1,2-diol-1-carboxylate + NAD+ (R08109, EC 1.14.12.10). Catalysed by benzoate/toluate 1,2-dioxygenase subunit alpha: LJ00_09525; benzoate/toluate 1,2-dioxygenase subunit beta: LJ00_09520; benzoate/toluate 1,2-dioxygenase reductase component: LJ00_09515.
4-Fluorocatechol <=> 3-Fluoro-cis,cis-muconate. 4-Fluorocatechol + Oxygen <=> 3-Fluoro-cis,cis-muconate (R08115, EC 1.13.11.1). Catalysed by catechol 1,2-dioxygenase: LJ00_09540.
4-Fluoromuconolactone <=> 2-Maleylacetate. 4-Fluoromuconolactone + H2O <=> 2-Maleylacetate + Hydrofluoric acid (R08121, EC 3.1.1.45). Catalysed by carboxymethylenebutenolidase: LJ00_12155.
4-Fluorobenzoate <=> 4-Fluorocyclohexadiene-cis,cis-1,2-diol-1-carboxylate. 4-Fluorobenzoate + NADH + H+ + Oxygen <=> 4-Fluorocyclohexadiene-cis,cis-1,2-diol-1-carboxylate + NAD+ (R08110, EC 1.14.12.10). Catalysed by benzoate/toluate 1,2-dioxygenase subunit alpha: LJ00_09525; benzoate/toluate 1,2-dioxygenase subunit beta: LJ00_09520; benzoate/toluate 1,2-dioxygenase reductase component: LJ00_09515.
1D-chiro-Inositol <=> 1-Keto-D-chiro-inositol. 1D-chiro-Inositol + NAD+ <=> 1-Keto-D-chiro-inositol + NADH + H+ (R09951, EC 1.1.1.369). Catalysed by myo-inositol 2-dehydrogenase / D-chiro-inositol 1-dehydrogenase: LJ00_23000, LJ00_23075.
Linamarin <=> Acetone cyanohydrin. Linamarin + H2O <=> Acetone cyanohydrin + beta-D-Glucose (R10040, EC 3.2.1.21). Catalysed by beta-glucosidase: LJ00_12720; beta-glucosidase: LJ00_25435.
Biotin sulfoxide <=> Biotin. Biotin sulfoxide + NADPH + H+ <=> Biotin + NADP+ + H2O (R10127, EC 1.-.-.-). Catalysed by biotin/methionine sulfoxide reductase: LJ00_13615.
Propane <=> Propan-2-ol. Propane + NADH + H+ + Oxygen <=> Propan-2-ol + NAD+ + H2O (R10702, EC 1.14.13.227). Catalysed by propane 2-monooxygenase large subunit: LJ00_09835; propane 2-monooxygenase small subunit: LJ00_09845; propane monooxygenase reductase component: LJ00_09840; propane monooxygenase coupling protein: LJ00_09850.
Propan-2-ol <=> Acetone. Propan-2-ol + NAD+ <=> Acetone + NADH + H+ (R10703, EC 1.1.1.-). Catalysed by NAD+-dependent secondary alcohol dehydrogenase Adh1: LJ00_09865.
(S)-2-Aminobutanoate <=> 2-Oxobutanoate. (S)-2-Aminobutanoate + 2-Oxoglutarate <=> 2-Oxobutanoate + L-Glutamate (R10991, EC 2.6.1.42). Catalysed by branched-chain amino acid aminotransferase: LJ00_21200.
(S)-2-Aminobutanoate <=> gamma-L-Glutamyl-L-2-aminobutyrate. ATP + L-Glutamate + (S)-2-Aminobutanoate <=> ADP + Orthophosphate + gamma-L-Glutamyl-L-2-aminobutyrate (R10993, EC 6.3.2.2). Catalysed by glutamate---cysteine ligase: LJ00_30905.
Oxamate <=> Oxalate. Oxamate + H2O <=> Oxalate + Ammonia (R11617, EC 3.5.1.126). Catalysed by oxamate amidohydrolase: LJ00_08065.
Triacylated phosphatidyl-myo-inositol tetramannoside <=> Triacylated phosphatidyl-myo-inositol pentamannoside. beta-D-Mannosylphosphodecaprenol + Triacylated phosphatidyl-myo-inositol tetramannoside <=> Decaprenol phosphate + Triacylated phosphatidyl-myo-inositol pentamannoside (R11997, EC 2.4.1.-). Catalysed by alpha-1,2-mannosyltransferase: LJ00_25475.
Bilirubin <=> Biliverdin. Bilirubin + Oxidised coenzyme F420-(gamma-Glu)n <=> Biliverdin + Reduced coenzyme F420-(gamma-Glu)n (R12481, EC 1.3.98.-). Catalysed by F420H(2)-dependent biliverdin reductase: LJ00_19275.
Daidzin <=> Daidzein. Daidzin + H2O <=> Daidzein + beta-D-Glucose (R13051, EC 3.2.1.21). Catalysed by beta-glucosidase: LJ00_12720; beta-glucosidase: LJ00_25435.
2-Aminoethylphosphonate <=> Phosphonoacetaldehyde. 2-Aminoethylphosphonate + Oxygen + H2O <=> Phosphonoacetaldehyde + Ammonia + Hydrogen peroxide (R13389, EC 1.5.3.27). Catalysed by 2-(methylaminoethyl)phosphonate oxidase: LJ00_01445.
1,3,4,6-Tetrachloro-1,4-cyclohexadiene + H2O <=> 2,4,5-Trichloro-2,5-cyclohexadiene-1-ol + Hydrochloric acid (R05369, EC 3.8.1.5). Catalysed by haloalkane dehalogenase: LJ00_31225, LJ00_33790.
2,4,5-Trichloro-2,5-cyclohexadiene-1-ol + H2O <=> 2,5-Dichloro-2,5-cyclohexadiene-1,4-diol + Hydrochloric acid (R05370, EC 3.8.1.5). Catalysed by haloalkane dehalogenase: LJ00_31225, LJ00_33790.

## Other genes on the map
LJ00_26005: steroid delta-isomerase [K01822; EC 5.3.3.1]
LJ00_29015: steroid delta-isomerase [K01822; EC 5.3.3.1]
LJ00_33580: hypothetical protein [K01822; EC 5.3.3.1]
LJ00_24440: ATP synthase F0F1 subunit A [K02108]
LJ00_24425: ATP F0F1 synthase subunit delta [K02109]
LJ00_24430: ATP synthase F0F1 subunit B [K02109]
LJ00_24435: ATP F0F1 synthase subunit C [K02110]
LJ00_24420: ATP synthase F0F1 subunit alpha [K02111; EC 7.1.2.2, 7.2.2.1]
LJ00_24410: ATP F0F1 synthase subunit beta [K02112; EC 7.1.2.2, 7.2.2.1]
LJ00_24405: ATP synthase F0F1 subunit epsilon [K02114]
LJ00_24415: ATP synthase F0F1 subunit gamma [K02115]
LJ00_21965: cytochrome C oxidase subunit 1 [K02274; EC 7.1.1.9]
LJ00_21155: cytochrome C oxidase subunit II [K02275; EC 7.1.1.9]
LJ00_21120: cytochrome B [K02276; EC 7.1.1.9]
LJ00_02480: multidrug transporter [K02564; EC 3.5.99.6]
LJ00_10555: glucosamine-6-phosphate deaminase [K02564; EC 3.5.99.6]
LJ00_24120: (2Fe-2S)-binding protein [K02639]
LJ00_20985: cell division protein FtsI [K03587; EC 3.4.16.4]
LJ00_17200: NADH dehydrogenase [K03885; EC 1.6.5.9]
LJ00_18005: NADH dehydrogenase [K03885; EC 1.6.5.9]
LJ00_21945: NADH dehydrogenase [K03885; EC 1.6.5.9]
LJ00_26900: pyridine nucleotide-disulfide oxidoreductase [K03885; EC 1.6.5.9]
LJ00_33690: pyridine nucleotide-disulfide oxidoreductase [K03885; EC 1.6.5.9]
LJ00_21125: cytochrome C [K03889; EC 7.1.1.8]
LJ00_21130: menaquinol-cytochrome C reductase [K03890; EC 7.1.1.8]
LJ00_21135: menaquinol-cytochrome C reductase [K03891; EC 7.1.1.8]
LJ00_00155: penicillin-binding protein [K05364]
LJ00_08300: D-alanyl-D-alanine carboxypeptidase [K07258; EC 3.4.16.4]
LJ00_12095: D-alanyl-D-alanine carboxypeptidase [K07258; EC 3.4.16.4]
LJ00_12100: D-alanyl-D-alanine carboxypeptidase [K07258; EC 3.4.16.4]
LJ00_30230: D-alanyl-D-alanine carboxypeptidase [K07259; EC 3.4.16.4, 3.4.21.-]
LJ00_09485: peptidase [K07260; EC 3.4.17.14]
LJ00_00110: L-lysine 6-monooxygenase [K10531; EC 1.14.13.195, 1.14.13.196]
LJ00_31565: arabinofuranosyltransferase [K13686; EC 2.4.2.46]
LJ00_31635: membrane protein [K13687; EC 2.4.2.-]
LJ00_10445: acyl-CoA:6-aminopenicillanic acid acyl-transferase [K19200]
LJ00_06035: fatty acid desaturase [K22769; EC 1.14.19.-]
LJ00_08710: fatty acid desaturase [K22769; EC 1.14.19.-]
LJ00_09415: stearoyl-CoA 9-desaturase [K22769; EC 1.14.19.-]
LJ00_33775: fatty acid desaturase [K22769; EC 1.14.19.-]
LJ00_08705: ferredoxin reductase [K22770]
LJ00_09410: stearoyl-CoA 9-desaturase [K22770]
LJ00_33780: oxidoreductase [K22770]
LJ00_21150: cytochrome C oxidase subunit IV [K27109; EC 7.1.1.9]
LJ00_09095: LytR family transcriptional regulator [K27775]

## Modules complete in this genome
Valine/isoleucine biosynthesis, pyruvate => valine / 2-oxobutanoate => isoleucine (M00019)
Serine biosynthesis, glycerate-3P => serine (M00020)
Cysteine biosynthesis, serine => cysteine (M00021)
Shikimate pathway, phosphoenolpyruvate + erythrose-4P => chorismate (M00022)
GABA (gamma-Aminobutyrate) shunt (M00027)
Tetrahydrofolate biosynthesis, GTP => THF (M00126)
C10-C20 isoprenoid biosynthesis, bacteria (M00364)
C10-C20 isoprenoid biosynthesis, archaea (M00365)
Histidine biosynthesis, PRPP => histidine (M00026)
Ornithine biosynthesis, glutamate => ornithine (M00028)
De novo purine biosynthesis, PRPP + glutamine => IMP (M00048)
Adenine ribonucleotide biosynthesis, IMP => ADP,ATP (M00049)
Guanine ribonucleotide biosynthesis, IMP => GDP,GTP (M00050)
Pyrimidine ribonucleotide biosynthesis, UMP => UDP/UTP,CDP/CTP (M00052)
Ectoine biosynthesis, aspartate => ectoine (M00033)
Deoxyribonucleotide biosynthesis, ADP/GDP/CDP/UDP => dATP/dGTP/dCTP/dUTP (M00053)
beta-Oxidation, acyl-CoA synthesis (M00086)
Cysteine biosynthesis, homocysteine + serine => cysteine (M00338)
NADH:quinone oxidoreductase, prokaryotes (M00144)
Succinate dehydrogenase, prokaryotes (M00149)
Citrate cycle, first carbon oxidation, oxaloacetate => 2-oxoglutarate (M00010)
Citrate cycle, second carbon oxidation, 2-oxoglutarate => oxaloacetate (M00011)
Glycolysis, core module involving three-carbon compounds (M00002)
Gluconeogenesis, oxaloacetate => fructose-6P (M00003)
Pentose phosphate pathway (Pentose phosphate cycle) (M00004)
PRPP biosynthesis, ribose-5P => PRPP (M00005)
Pentose phosphate pathway, oxidative phase, glucose-6P => ribulose-5P (M00006)
Glycolysis (Embden-Meyerhof pathway), glucose => pyruvate (M00001)
NAD biosynthesis, aspartate => quinolinate => NAD (M00115)
Pantothenate biosynthesis, valine/L-aspartate => pantothenate (M00119)
Pentose phosphate pathway, non-oxidative phase, fructose-6P => ribose-5P (M00007)
Entner-Doudoroff pathway, glucose-6P => glyceraldehyde-3P + pyruvate (M00008)
Citrate cycle (TCA cycle, Krebs cycle) (M00009)
Proline biosynthesis, glutamate => proline (M00015)
Lysine biosynthesis, succinyl-DAP pathway, aspartate => lysine (M00016)
Threonine biosynthesis, aspartate => homoserine => threonine (M00018)
Coenzyme A biosynthesis, pantothenate => CoA (M00120)
Cobalamin biosynthesis, cobyrinate a,c-diamide => cobalamin (M00122)
Biotin biosynthesis, pimeloyl-ACP/CoA => biotin (M00123)
C5 isoprenoid biosynthesis, non-mevalonate pathway (M00096)
Lycopene biosynthesis, geranylgeranyl-PP => lycopene (M00097)
Propanoyl-CoA metabolism, propanoyl-CoA => succinyl-CoA (M00741)
Assimilatory sulfate reduction, sulfate => H2S (M00176)
Trans-cinnamate degradation, trans-cinnamate => acetyl-CoA (M00545)
Purine degradation, xanthine => urea (M00546)
Cytochrome bc1 complex respiratory unit (M00151)
Cytochrome c oxidase, prokaryotes (M00155)
UDP-Glc biosynthesis, Glc => UDP-Glc (M00549)
Galactonate degradation, De Ley-Doudoroff pathway, galactonate => glycerate-3P (M00552)
Glycine cleavage system (M00621)
Dissimilatory nitrate reduction, nitrate => ammonia (M00530)
Isoleucine biosynthesis, threonine => 2-oxobutanoate => isoleucine (M00570)
F-type ATPase, prokaryotes and chloroplasts (M00157)
Phosphate acetyltransferase-acetate kinase pathway, acetyl-CoA => acetate (M00579)
Leucine biosynthesis, 2-oxoisovalerate => 2-oxoisocaproate (M00432)
Fatty acid biosynthesis, initiation (M00082)
Fatty acid biosynthesis, elongation (M00083)
Pyruvate oxidation, pyruvate => acetyl-CoA (M00307)
beta-Oxidation (M00087)
Phosphatidylethanolamine (PE) biosynthesis, PA => PS => PE (M00093)
Arginine biosynthesis, ornithine => arginine (M00844)
Siroheme biosynthesis, glutamyl-tRNA => siroheme (M00846)
dTDP-L-Rha biosynthesis, Glc-1P => dTDP-L-Rha (M00793)
Glycogen biosynthesis, glucose-1P => glycogen/starch (M00854)
Lipoic acid biosynthesis, plants and bacteria, octanoyl-ACP => dihydrolipoyl-E2/H (M00881)
Pyrimidine deoxyribonucleotide biosynthesis, UDP => dTTP (M00938)
Proline degradation, proline => glutamate (M00970)
Proline metabolism (M00972)
Guanine ribonucleotide degradation, GMP => Urate (M00959)
Heme biosynthesis, bacteria, glutamyl-tRNA => coproporphyrin III => heme (M00926)
UDP-GlcNAc biosynthesis, prokaryotes, Fru-6P => UDP-GlcNAc (M00909)
Adenine ribonucleotide degradation, AMP => Urate (M00958)
Pyridoxal phosphate biosynthesis, R5P + glyceraldehyde-3P + glutamine => pyridoxal-P (M00916)
UDP-MurNAc biosynthesis, Fru-6P => UDP-MurNAc (M00995)
Ergothioneine biosynthesis, bacteria, histidine => ergothioneine (M01062)
Ornithine-ammonia cycle (M00978)
Galactofuranan biosynthesis, decaprenyl phosphate + UDP-GlcNAc (+ dTDP-Rha/UDP-Galf) => GL-5 (M00888)
Mycolic acid biosynthesis, meromycolic acid + alpha-carboxyacyl-CoA + trehalose => TMM => TDM/mAGP/GMM (M00887)
UDP-Galf biosynthesis, UDP-Glc => UDP-Galf (M01004)
Methylcitrate cycle (M00982)
GDP-Man biosynthesis, Fru-6P => GDP-Man (M01000)

## Related pathways
Glycolysis / Gluconeogenesis; Citrate cycle (TCA cycle); Pentose phosphate pathway; Pentose and glucuronate interconversions; Fructose and mannose metabolism; Galactose metabolism; Ascorbate and aldarate metabolism; Fatty acid biosynthesis; Fatty acid degradation; Mycolic acid biosynthesis; Steroid biosynthesis; Secondary bile acid biosynthesis; Ubiquinone and other terpenoid-quinone biosynthesis; Oxidative phosphorylation; Arginine biosynthesis; Purine metabolism; Caffeine metabolism; Pyrimidine metabolism; Alanine, aspartate and glutamate metabolism; Glycine, serine and threonine metabolism; Monobactam biosynthesis; Cysteine and methionine metabolism; Valine, leucine and isoleucine degradation; Valine, leucine and isoleucine biosynthesis; Lysine biosynthesis; Lysine degradation; Penicillin and cephalosporin biosynthesis; Arginine and proline metabolism; Carbapenem biosynthesis; Histidine metabolism; Tyrosine metabolism; Phenylalanine metabolism; Chlorocyclohexane and chlorobenzene degradation; Benzoate degradation; Fluorobenzoate degradation; Tryptophan metabolism; Phenylalanine, tyrosine and tryptophan biosynthesis; Novobiocin biosynthesis; Phenazine biosynthesis; beta-Alanine metabolism; Taurine and hypotaurine metabolism; Selenocompound metabolism; Cyanoamino acid metabolism; D-Amino acid metabolism; Glutathione metabolism; Starch and sucrose metabolism; Other types of O-glycan biosynthesis; Mannose type O-glycan biosynthesis; Amino sugar and nucleotide sugar metabolism; Streptomycin biosynthesis; Polyketide sugar unit biosynthesis; Acarbose and validamycin biosynthesis; Lipopolysaccharide biosynthesis; O-Antigen nucleotide sugar biosynthesis; O-Antigen repeat unit biosynthesis; Exopolysaccharide biosynthesis; Peptidoglycan biosynthesis; Teichoic acid biosynthesis; Glycerolipid metabolism; Inositol phosphate metabolism; Glycerophospholipid metabolism; Arabinogalactan biosynthesis - Mycobacterium; alpha-Linolenic acid metabolism; Sphingolipid metabolism; Pyruvate metabolism; Dioxin degradation; Xylene degradation; Toluene degradation; Chloroalkane and chloroalkene degradation; Naphthalene degradation; Aminobenzoate degradation; Glyoxylate and dicarboxylate metabolism; Nitrotoluene degradation; Propanoate metabolism; Styrene degradation; Butanoate metabolism; C5-Branched dibasic acid metabolism; One carbon pool by folate; Methane metabolism; Carbon fixation by Calvin cycle; Other carbon fixation pathways; Thiamine metabolism; Riboflavin metabolism; Vitamin B6 metabolism; Nicotinate and nicotinamide metabolism; Pantothenate and CoA biosynthesis; Biotin metabolism; Lipoic acid metabolism; Folate biosynthesis; Atrazine degradation; Porphyrin metabolism; Terpenoid backbone biosynthesis; Limonene degradation; Carotenoid biosynthesis; Pinene, camphor and geraniol degradation; Nitrogen metabolism; Sulfur metabolism; Caprolactam degradation; Degradation of flavonoids; Steroid degradation; Biosynthesis of various plant secondary metabolites; Biosynthesis of unsaturated fatty acids; Biosynthesis of siderophore group nonribosomal peptides; Biosynthesis of enediyne antibiotics
